AGORA2 Streptococcus mutans ATCC 25175: Citric acid cycle
Organism: Streptococcus mutans ATCC 25175
13 reactions and 11 genes.

- Citrate ⇌ cis-Aconitate + H2O in the cytosol. aconitase (half-reaction A, Citrate hydro-lyase) (EC 4.2.1.3), encoded by unknown gene and g.31498.CDS.681.
- cis-Aconitate + H2O ⇌ Isocitrate in the cytosol. aconitase (half-reaction B, Isocitrate hydro-lyase) (EC 4.2.1.3), encoded by unknown gene and g.31498.CDS.681.
- Isocitrate + NADP+ → 2-Oxoglutarate + CO2 + NADPH in the cytosol. Isocitrate Dehydrogenase (NADP) (EC 1.1.1.42), encoded by 1257041.3.peg.606.
- Citrate → Acetate + Oxaloacetate in the cytosol. Citrate Lyase (EC 4.1.3.6), encoded by g.31498.CDS.234 or g.31498.CDS.854 or g.31498.CDS.522.
- ITP(3-) + Oxaloacetate → CO2 + IDP(3-) + Phosphoenolpyruvate in the cytosol. ITP oxaloacetate carboxy lyase adding ITP phosphoenolpyruvate forming, irreversible, encoded by g.31498.CDS.532.
- Citrate + CoA + H+ ⇌ Acetyl-CoA + H2O + Oxaloacetate in the cytosol. Oxaloacetate synthase, reversible (EC 2.3.3.1, 2.3.3.3, 4.1.3.7), encoded by 1257041.3.peg.604 or 1257041.3.peg.605.
- ATP + Oxaloacetate → ADP + CO2 + Phosphoenolpyruvate in the cytosol. phosphoenolpyruvate carboxykinase (EC 4.1.1.49), encoded by 1257041.3.peg.1227.
- L-malate + NAD+ → CO2 + NADH + Pyruvate in the cytosol. malic enzyme (NAD) (EC 1.1.1.38), encoded by g.31498.CDS.420.
- Fumarate + Menaquinol 8 → Menaquinone 8 + Succinate in the cytosol. fumarate reductase (EC 1.3.99.1), encoded by unknown genes and g.31498.CDS.715 and unknown gene.
- FAD + Succinate ⇌ FADH2 + Fumarate in the cytosol. succinate dehydrogenase (EC 1.3.5.2), encoded by g.31498.CDS.715.
- 2-Demethylmenaquinol 8 + Fumarate → 2-Demethylmenaquinone 8 + Succinate in the cytosol. fumarate reductase (EC 1.3.99.1), encoded by unknown genes and g.31498.CDS.715 and unknown gene.
- Ubiquinone-8 + Succinate → Fumarate + Ubiquinol-8 in the cytosol. succinate dehydrogenase (irreversible) (EC 1.3.5.2), encoded by unknown genes and g.31498.CDS.715 and unknown gene.
- Fumarate + Ubiquinol-8 → Ubiquinone-8 + Succinate in the cytosol. fumarate reductase (EC 1.3.99.1), no gene assigned.

Genes: g.31498.CDS.681, g.31498.CDS.234, g.31498.CDS.854, g.31498.CDS.522, g.31498.CDS.715, 1257041.3.peg.606, g.31498.CDS.420, g.31498.CDS.532, 1257041.3.peg.604, 1257041.3.peg.605, 1257041.3.peg.1227